S. aureus iSB619 (zakandrewking/Theseus): genome-scale metabolic model of Staphylococcus aureus subsp. aureus N315
File iSB619.xml in the GitHub repository zakandrewking/Theseus.

The model has 743 reactions, 741 metabolites and 619 genes. Metabolites by compartment: cytosol 573, extraorganism 168.

Subsystems (reactions, genes):
- Reactions with no subsystem: 236, 263
- Transport: 86, 114
- Exchange and demand reactions: 86, 0
- Purine and Pyrimidine Biosynthesis: 54, 34
- Cofactor and Prosthetic Group Biosynthesis: 25, 25
- Amino Acid Metabolism: 24, 18
- Fatty Acid Degradation: 21, 6
- Tyrosine, Tryptophan, and Phenylalanine Metabolism: 17, 20
- Citric Acid Cycle: 14, 15
- Sterol Biosynthesis: 14, 12
- Lipid & Cell Wall Metabolism: 13, 3
- Fatty Acid Synthesis: 13, 2
- Cell Envelope Biosynthesis: 12, 10
- Pyruvate Metabolism: 11, 20
- Glycerolipid Metabolism: 10, 9
- Valine, Leucine, and Isoleucine Metabolism: 9, 9
- Nitrogen Metabolism: 8, 10
- Carbohydrate Metabolism: 7, 9
- Riboflavin Metabolism: 7, 4
- Oxidative Phosphorylation: 7, 13
- Fructose and Mannose Metabolism: 7, 10
- Vitamins & Cofactor Biosynthesis: 6, 5
- Other Amino Acid Metabolism: 5, 4
- Pentose Phosphate Pathway: 5, 5
- Glycine and Serine Metabolism: 5, 4
- Galactose metabolism: 3, 4
- Aminosugar Metabolism: 3, 3
- Glyoxylate Metabolism: 3, 5
- Nucleotide Metabolism: 3, 3
- Thiamine Metabolism: 3, 4
- Histidine Metabolism: 3, 2
- Glycolysis/Gluconeogenesis: 2, 2
- Alanine and Aspartate Metabolism: 2, 2
- Central Metabolism: 2, 10
- Starch and Sucrose Metabolism: 2, 1
- Quinone Biosynthesis: 2, 2
- Alternate Carbon Metabolism: 2, 2
- Peptidoglycan Metabolism: 2, 2
- Urea Cycle: 1, 1
- Energy Metabolism: 1, 2
- Methane Metabolism: 1, 1
- Arginine and Proline Metabolism: 1, 1
- Threonine and Lysine Metabolism: 1, 1
- Fatty Acid Biosynthesis: 1, 1
- NAD Biosynthesis: 1, 1
- Pantothenate and CoA Biosynthesis: 1, 1
- Folate Metabolism: 1, 1

Biomass reaction S Aureus Biomass based on B Subtilis precursors: 1241 3-Phospho-D-glycerate + 2097 Acetyl-CoA + 1236 2-Oxoglutarate + 35115 ATP + 397 D-Erythrose 4-phosphate + 428 Glyceraldehyde 3-phosphate + 712 D-Glucose 6-phosphate + 542 Glycine + 14405 Nicotinamide adenine dinucleotide phosphate - reduced + 8066 Ammonium + 1785 Oxaloacetate + 642 Phosphoenolpyruvate + 1640 Phosphate + 2994 Pyruvate + 445 alpha-D-Ribose 5-phosphate + 262 L-Serine + 195 Sulfate => 2852 CO2 + 3015 Nicotinamide adenine dinucleotide - reduced

Biomass reaction SA biomass 2 without ions: 0.42 1,2-Diacylglycerol (E.coli) + 1.27 LL-2,6-Diaminoheptanedioate + 0.6 Diglucosyl Diglyceride (SA) + 0.01 SA Free Fatty Acids + 0.38 N-Acetyl-D-glucosamine + 1.22 N-Acetyl-D-glucosamine 1-phosphate + 6.6 L-Alanine + 3.11 AMP + 3.88 L-Arginine + 4.48 L-Asparagine + 4.48 L-Aspartate + 20 ATP + 2.51 Cardiolipin (Ecoli) + 2.2 CMP + 0.79 L-Cysteine + 0.76 dAMP + 0.53 dCMP + 0.6 dGMP + 0.73 dTMP + 0.23 D-Glucosamine 1-phosphate + 0.38 D-Glucose + 5.3 Glucosyl Phosphoglycerol (SA) + 8.72 L-Glutamine + 9.68 L-Glutamate + 3.51 Glycine + 4.01 GMP + 20 H2O + 1.45 L-Histidine + 4.06 L-Isoleucine + 5.21 L-Leucine + 5.45 L-Lysine + 1.94 L-Methionine + 0.01 Phosphatidylananine_SA + 0.89 Phosphatidylethanolamine (ecoli) + 2.31 Phosphatidylglycerol (Ecoli) + 0.01 Phosphatidylglycine_SA + 3.33 L-Phenylalanine + 0.01 Phosphatidylleucine_SA + 0.15 Phosphatidyllysine_SA + 2.12 L-Proline + 2.6 L-Serine + 2.86 minor teichoic acid (acetylgalactosamine glucose phosphate, n=30) + 2.54 L-Threonine + 1.27 L-Tryptophan + 2.3 L-Tyrosine + 1.78 UDP-N-acetylmuramate + 2.39 UMP + 4.12 L-Valine => 20 ADP + 20 H+ + 20 Phosphate